One subsystem of AGORA2 Staphylococcus aureus M1198, a genome-scale metabolic model of Staphylococcus aureus M1198, version 2.01: 3 reactions and 2 genes.

1. 6, 7-Dihydropteridine Reductase, EC 1.5.1.34
   6,7-dihydrobiopterin + H+ + NADH → NAD+ + 5,6,7,8-tetrahydrobiopterin  (cytosol)
   Genes: U73_RS12330

2. GTP Cyclohydrolase I, EC 3.5.4.16
   GTP + H2O → 7,8-dihydroneopterin 3-triphosphate(4-) + Formate + H+  (cytosol)
   Genes: 1158474.3.2364_2.peg

3. NADPH:6, 7-Dihydropteridine Oxidoreductase Ec:1.5.1.34
   6,7-dihydrobiopterin + H+ + NADPH → NADP+ + 5,6,7,8-tetrahydrobiopterin  (cytosol)
   Genes: U73_RS12330

Subsystem: Tetrahydrobiopterin metabolism